One subsystem of backUp (SysBioChalmers/LiverCellMetabolismSimulation), a genome-scale metabolic model of Homo sapiens: 38 reactions and 8 genes.

- hexacosenoyl-CoA + O2 => H2O2 + trans,cis-2,17-hexacosadienoyl-CoA in the compartment p. Acyl Coenzyme A Oxidase (EC 1.3.3.6), encoded by ACOX3 or ACOX1.
- H2O + trans,cis-2,17-hexacosadienoyl-CoA => 3(S)-hydroxy-hexacosenoyl-CoA in the compartment p. Enoyl Coenzyme A Hydratase (EC 4.2.1.17), encoded by EHHADH.
- 3(S)-hydroxy-hexacosenoyl-CoA + NAD+ => 3-oxo-hexacosenoyl-CoA + H+ + NADH in the compartment p. 3-Hydroxyacyl Coenzyme A Dehydrogenase (EC 1.1.1.35, 1.1.1.211), encoded by EHHADH or HSD17B4.
- 3-oxo-hexacosenoyl-CoA + CoA => (15Z)-tetracosenoyl-CoA + acetyl-CoA in the compartment p. Acetyl Coenzyme A C-Acyltransferase (EC 2.3.1.16), encoded by ACAA1 or MYO5B.
- (15Z)-tetracosenoyl-CoA + O2 => H2O2 + trans,cis-2,15-tetracosadienoyl-CoA in the compartment p. Acyl Coenzyme A Oxidase (EC 1.3.3.6), encoded by ACOX3 or ACOX1.
- H2O + trans,cis-2,15-tetracosadienoyl-CoA => 3(S)-hydroxy-cis-15-tetracosaenoyl-CoA in the compartment p. Enoyl Coenzyme A Hydratase (EC 4.2.1.17), encoded by EHHADH.
- 3(S)-hydroxy-cis-15-tetracosaenoyl-CoA + NAD+ => 3-oxo-cis-15-tetracosaenoyl-CoA + H+ + NADH in the compartment p. 3-Hydroxyacyl Coenzyme A Dehydrogenase (EC 1.1.1.35, 1.1.1.211), encoded by EHHADH or HSD17B4.
- 3-oxo-cis-15-tetracosaenoyl-CoA + CoA => (13Z)-docosenoyl-CoA + acetyl-CoA in the compartment p. Acetyl Coenzyme A C-Acyltransferase (EC 2.3.1.16), encoded by ACAA1 or MYO5B.
- (13Z)-docosenoyl-CoA + O2 => H2O2 + trans,cis-2,13-docosadienoyl-CoA in the compartment p. Acyl Coenzyme A Oxidase (EC 1.3.3.6), encoded by ACOX3 or ACOX1.
- H2O + trans,cis-2,13-docosadienoyl-CoA => 3(S)-hydroxy-13-cis-docosenoyl-CoA in the compartment p. Enoyl Coenzyme A Hydratase (EC 4.2.1.17), encoded by EHHADH.
- 3(S)-hydroxy-13-cis-docosenoyl-CoA + NAD+ => 3-oxo-13cis-docosenoyl-CoA + H+ + NADH in the compartment p. 3-Hydroxyacyl Coenzyme A Dehydrogenase (EC 1.1.1.35, 1.1.1.211), encoded by EHHADH or HSD17B4.
- 3-oxo-13cis-docosenoyl-CoA + CoA => (11Z)-eicosenoyl-CoA + acetyl-CoA in the compartment p. Acetyl Coenzyme A C-Acyltransferase (EC 2.3.1.16), encoded by ACAA1 or MYO5B.
- (11Z)-eicosenoyl-CoA + O2 => H2O2 + trans,cis-2,11-eicosadienoyl-CoA in the compartment p. Acyl Coenzyme A Oxidase (EC 1.3.3.6), encoded by ACOX3 or ACOX1.
- H2O + trans,cis-2,11-eicosadienoyl-CoA => 3(S)-hydroxy-11-cis-eicosenoyl-CoA in the compartment p. Enoyl Coenzyme A Hydratase (EC 4.2.1.17), encoded by EHHADH.
- 3(S)-hydroxy-11-cis-eicosenoyl-CoA + NAD+ => 3-oxo-11-cis-eicosenoyl-CoA + H+ + NADH in the compartment p. 3-Hydroxyacyl Coenzyme A Dehydrogenase (EC 1.1.1.35, 1.1.1.211), encoded by EHHADH or HSD17B4.
- 3-oxo-11-cis-eicosenoyl-CoA + CoA => acetyl-CoA + oleoyl-CoA in the compartment p. Acetyl Coenzyme A C-Acyltransferase (EC 2.3.1.16), encoded by ACAA1 or MYO5B.
- O2 + oleoyl-CoA => H2O2 + trans,cis-octadeca-2,9-dienoyl-CoA in the compartment p. Acyl Coenzyme A Oxidase (EC 1.3.3.6), encoded by ACOX3 or ACOX1.
- H2O + trans,cis-octadeca-2,9-dienoyl-CoA => (S)-3-hydroxyoleyleoyl-CoA in the compartment p. Enoyl Coenzyme A Hydratase (EC 4.2.1.17), encoded by EHHADH.
- (S)-3-hydroxyoleyleoyl-CoA + NAD+ => 3-oxooleoyl-CoA + H+ + NADH in the compartment p. 3-Hydroxyacyl Coenzyme A Dehydrogenase (EC 1.1.1.35, 1.1.1.211), encoded by EHHADH or HSD17B4.
- 3-oxooleoyl-CoA + CoA => 7-hexadecenoyl-CoA + acetyl-CoA in the compartment p. Acetyl Coenzyme A C-Acyltransferase (EC 2.3.1.16), encoded by ACAA1 or MYO5B.
- 7-hexadecenoyl-CoA + O2 => H2O2 + trans,cis-hexadeca-2,7-dienoyl-CoA in the compartment p. Acyl Coenzyme A Oxidase (EC 1.3.3.6), encoded by ACOX3 or ACOX1.
- H2O + trans,cis-hexadeca-2,7-dienoyl-CoA => (S)-3-hydroxy-7-hexadecenoyl-CoA in the compartment p. Enoyl Coenzyme A Hydratase (EC 4.2.1.17), encoded by EHHADH.
- (S)-3-hydroxy-7-hexadecenoyl-CoA + NAD+ => 3-oxo-7-hexadecenoyl-CoA + H+ + NADH in the compartment p. 3-Hydroxyacyl Coenzyme A Dehydrogenase (EC 1.1.1.35, 1.1.1.211), encoded by EHHADH or HSD17B4.
- 3-oxo-7-hexadecenoyl-CoA + CoA => 5-tetradecenoyl-CoA + acetyl-CoA in the compartment p. Acetyl Coenzyme A C-Acyltransferase (EC 2.3.1.16), encoded by ACAA1 or MYO5B.
- 5-tetradecenoyl-CoA + O2 => H2O2 + trans,cis-myristo-2,5-dienoyl-CoA in the compartment p. Acyl Coenzyme A Oxidase (EC 1.3.3.6), encoded by ACOX3 or ACOX1.
- H2O + trans,cis-myristo-2,5-dienoyl-CoA => cis-(3S)-hydroxytetradec-5-enoyl-CoA in the compartment p. Enoyl Coenzyme A Hydratase (EC 4.2.1.17), encoded by EHHADH.
- cis-(3S)-hydroxytetradec-5-enoyl-CoA + NAD+ => 3-oxomyrist-5-enoyl-CoA + H+ + NADH in the compartment p. 3-Hydroxyacyl Coenzyme A Dehydrogenase (EC 1.1.1.35, 1.1.1.211), encoded by EHHADH or HSD17B4.
- 3-oxomyrist-5-enoyl-CoA + CoA => (3Z)-dodecenoyl-CoA + acetyl-CoA in the compartment p. Acetyl Coenzyme A C-Acyltransferase (EC 2.3.1.16), encoded by ACAA1 or MYO5B.
- (2E)-dodecenoyl-CoA <=> (3Z)-dodecenoyl-CoA in the compartment p. HMR_3355 (EC 5.3.3.8), encoded by EHHADH or ECI1 or ECI2.
- O2 + palmitoleoyl-CoA => H2O2 + trans,cis-hexadeca-2,9-dienoyl-CoA in the compartment p. HMR_3364 (EC 1.3.3.6), encoded by ACOX3 or ACOX1.
- H2O + trans,cis-hexadeca-2,9-dienoyl-CoA => (S)-3-hydroxypalmitoleoyl-CoA in the compartment p. HMR_3365 (EC 4.2.1.17), encoded by EHHADH.
- (S)-3-hydroxypalmitoleoyl-CoA + NAD+ => 3-oxopalmitoleoyl-CoA + H+ + NADH in the compartment p. HMR_3367 (EC 1.1.1.35, 1.1.1.211), encoded by EHHADH or HSD17B4.
- 3-oxopalmitoleoyl-CoA + CoA => (7Z)-tetradecenoyl-CoA + acetyl-CoA in the compartment p. HMR_3368 (EC 2.3.1.16), encoded by ACAA1 or MYO5B.
- (7Z)-tetradecenoyl-CoA + O2 => H2O2 + trans,cis-myristo-2,7-dienoyl-CoA in the compartment p. HMR_3369 (EC 1.3.3.6), encoded by ACOX3 or ACOX1.
- H2O + trans,cis-myristo-2,7-dienoyl-CoA => cis-(3S)-hydroxytetradec-7-enoyl-CoA in the compartment p. HMR_3370 (EC 4.2.1.17), encoded by EHHADH.
- cis-(3S)-hydroxytetradec-7-enoyl-CoA + NAD+ => 3-oxomyrist-7-enoyl-CoA + H+ + NADH in the compartment p. HMR_3372 (EC 1.1.1.35, 1.1.1.211), encoded by EHHADH or HSD17B4.
- 3-oxomyrist-7-enoyl-CoA + CoA => (5Z)-dodecenoyl-CoA + acetyl-CoA in the compartment p. HMR_3373 (EC 2.3.1.16), encoded by ACAA1 or MYO5B.
- (2E)-dodecenoyl-CoA <=> (5Z)-dodecenoyl-CoA in the compartment p. HMR_3375 (EC 5.3.3.8), encoded by EHHADH or ECI1 or ECI2.

Genes: ACOX3, ACOX1, EHHADH, HSD17B4, ACAA1, MYO5B, ECI1, ECI2

Subsystem: Beta oxidation of unsaturated fatty acids (n-9) (peroxisomal)